A KEGG organism pathway
Organism: Chondromyces crocatus (Prokaryotes > Bacteria > Myxococcota > Chondromyces) (part 1 of 3)
Projected from a reference pathway through KEGG orthologs, so not all of it need apply to this organism.

[Reaction sequence 1]
1. Chorismate <=> Isochorismate (R01717, EC 5.4.4.2). Catalysed by menaquinone-specific isochorismate synthase: CMC5_043560.
2. Isochorismate <=> 2-Succinyl-5-enolpyruvyl-6-hydroxy-3-cyclohexene-1-carboxylate. Isochorismate + 2-Oxoglutarate <=> 2-Succinyl-5-enolpyruvyl-6-hydroxy-3-cyclohexene-1-carboxylate + CO2 (R08165, EC 2.2.1.9). Catalysed by 2-succinyl-5-enolpyruvyl-6-hydroxy-3-cyclohexene-1-carboxylate synthase: menD (CMC5_043570).
3. 2-Succinyl-5-enolpyruvyl-6-hydroxy-3-cyclohexene-1-carboxylate <=> (1R,6R)-6-Hydroxy-2-succinylcyclohexa-2,4-diene-1-carboxylate. 2-Succinyl-5-enolpyruvyl-6-hydroxy-3-cyclohexene-1-carboxylate <=> (1R,6R)-6-Hydroxy-2-succinylcyclohexa-2,4-diene-1-carboxylate + Pyruvate (R08166, EC 4.2.99.20). Catalysed by 2-succinyl-6-hydroxy-2,4-cyclohexadiene-1-carboxylate synthase: CMC5_010840.
4. (1R,6R)-6-Hydroxy-2-succinylcyclohexa-2,4-diene-1-carboxylate <=> 2-Succinylbenzoate. 2-Succinylbenzoate + H2O <=> (1R,6R)-6-Hydroxy-2-succinylcyclohexa-2,4-diene-1-carboxylate (R04031, EC 4.2.1.113). Catalysed by o-succinylbenzoate synthase: CMC5_043590.
5. 2-Succinylbenzoate <=> 2-Succinylbenzoyl-CoA. ATP + 2-Succinylbenzoate + CoA <=> AMP + Diphosphate + 2-Succinylbenzoyl-CoA (R04030, EC 6.2.1.26). Catalysed by o-succinylbenzoate---CoA ligase: CMC5_043600.
6. 2-Succinylbenzoyl-CoA <=> 1,4-Dihydroxy-2-naphthoyl-CoA. 2-Succinylbenzoyl-CoA <=> 1,4-Dihydroxy-2-naphthoyl-CoA + H2O (R07263, EC 4.1.3.36). Catalysed by naphthoate synthase: CMC5_042150.
7. 1,4-Dihydroxy-2-naphthoyl-CoA <=> 1,4-Dihydroxy-2-naphthoate. 1,4-Dihydroxy-2-naphthoyl-CoA + H2O <=> 1,4-Dihydroxy-2-naphthoate + CoA (R07262, EC 3.1.2.28). Catalysed by 1,4-dihydroxy-2-naphthoyl-CoA hydrolase: CMC5_072260.
8. 1,4-Dihydroxy-2-naphthoate + all-trans-Polyprenyl diphosphate <=> Demethylmenaquinol. all-trans-Polyprenyl diphosphate + 1,4-Dihydroxy-2-naphthoate <=> Demethylmenaquinol + Diphosphate + CO2 (R10757, EC 2.5.1.74). Catalysed by 1,4-dihydroxy-2-naphthoate polyprenyltransferase: menA (CMC5_043580).
9. Demethylmenaquinol <=> Menaquinol. Demethylmenaquinol + S-Adenosyl-L-methionine <=> Menaquinol + S-Adenosyl-L-homocysteine (R09736, EC 2.1.1.163). Catalysed by demethylmenaquinone methyltransferase / 2-methoxy-6-polyprenyl-1,4-benzoquinol methylase: ubiE (CMC5_043550).

[Reaction sequence 2]
1. Acetyl-CoA + Oxaloacetate <=> Citrate. Citrate + CoA <=> Acetyl-CoA + H2O + Oxaloacetate (R00351, EC 2.3.3.1). Catalysed by citrate synthase: gltA (CMC5_006070), CMC5_064710, CMC5_064720.
2. Citrate <=> cis-Aconitate. Citrate <=> cis-Aconitate + H2O (R01325, EC 4.2.1.3). Catalysed by aconitate hydratase: acnA (CMC5_005200), CMC5_051060.
3. cis-Aconitate <=> Isocitrate. Isocitrate <=> cis-Aconitate + H2O (R01900, EC 4.2.1.3). Catalysed by aconitate hydratase: acnA, CMC5_051060.
4. Isocitrate <=> Glyoxylate. Isocitrate <=> Succinate + Glyoxylate (R00479, EC 4.1.3.1). Catalysed by isocitrate/methylisocitrate lyase: aceA (CMC5_008050).
5. Acetyl-CoA + Glyoxylate <=> (S)-Malate. (S)-Malate + CoA <=> Acetyl-CoA + H2O + Glyoxylate (R00472, EC 2.3.3.9). Catalysed by malate synthase: aceB (CMC5_008040).
6. (S)-Malate <=> Oxaloacetate. (S)-Malate + NAD+ <=> Oxaloacetate + NADH + H+ (R00342, EC 1.1.1.37). Catalysed by malate dehydrogenase: mdH (CMC5_021150).

[Reaction sequence 3]
1. L-Aspartate <=> 4-Phospho-L-aspartate. ATP + L-Aspartate <=> ADP + 4-Phospho-L-aspartate (R00480, EC 2.7.2.4). Catalysed by aspartate kinase: CMC5_017680, CMC5_024890, CMC5_061620.
2. 4-Phospho-L-aspartate <=> L-Aspartate 4-semialdehyde. L-Aspartate 4-semialdehyde + Orthophosphate + NADP+ <=> 4-Phospho-L-aspartate + NADPH + H+ (R02291, EC 1.2.1.11). Catalysed by aspartate-semialdehyde dehydrogenase: asd (CMC5_042870).
3. L-Aspartate 4-semialdehyde <=> L-Homoserine. L-Homoserine + NAD+ <=> L-Aspartate 4-semialdehyde + NADH + H+ (R01773, EC 1.1.1.3). Catalysed by homoserine dehydrogenase: hom (CMC5_030550). Alternatively: L-Homoserine + NADP+ <=> L-Aspartate 4-semialdehyde + NADPH + H+ (R01775, EC 1.1.1.3). Catalysed by homoserine dehydrogenase: hom.
4. L-Homoserine <=> O-Phospho-L-homoserine. ATP + L-Homoserine <=> ADP + O-Phospho-L-homoserine (R01771, EC 2.7.1.39). Catalysed by homoserine kinase type II: CMC5_015020.
5. O-Phospho-L-homoserine <=> L-Threonine. O-Phospho-L-homoserine + H2O <=> L-Threonine + Orthophosphate (R01466, EC 4.2.3.1). Catalysed by threonine synthase: thrC (CMC5_011060).

[Reaction sequence 4 (genes listed for only part of it)]
1. Geranylgeranyl diphosphate <=> Prephytoene diphosphate. 2 Geranylgeranyl diphosphate <=> Diphosphate + Prephytoene diphosphate (R02065, EC 2.5.1.32). Catalysed by 15-cis-phytoene synthase: crtB (CMC5_014430).
2. Prephytoene diphosphate <=> 15-cis-Phytoene. Prephytoene diphosphate <=> Diphosphate + 15-cis-Phytoene (R04218, EC 2.5.1.32). Catalysed by 15-cis-phytoene synthase: crtB.
3. 15-cis-Phytoene <=> 15,9'-dicis-Phytofluene. Reaction R09653. No gene is listed for this step.
4. 15,9'-dicis-Phytofluene <=> 9,15,9'-tricis-zeta-Carotene. Reaction R09654. No gene is listed for this step.
5. 9,15,9'-tricis-zeta-Carotene <=> 9,9'-dicis-zeta-Carotene. Reaction R09655. No gene is listed for this step.
6. 9,9'-dicis-zeta-Carotene <=> 7,9,9'-tricis-Neurosporene. Reaction R09656. No gene is listed for this step.
7. 7,9,9'-tricis-Neurosporene <=> 7,9,7',9'-tetracis-Lycopene. Reaction R09658. No gene is listed for this step.
8. 7,9,7',9'-tetracis-Lycopene <=> Lycopene. Reaction R07512. No gene is listed for this step.
9. From the product of step 2: 15-cis-Phytoene <=> all-trans-Phytofluene. 15-cis-Phytoene + Acceptor <=> all-trans-Phytofluene + Reduced acceptor (R09692, EC 1.3.99.28, 1.3.99.29, 1.3.99.31). Catalysed by phytoene desaturase: CMC5_014420.
10. all-trans-Phytofluene <=> all-trans-zeta-Carotene. all-trans-Phytofluene + Acceptor <=> all-trans-zeta-Carotene + Reduced acceptor (R04787, EC 1.3.99.28, 1.3.99.29, 1.3.99.31). Catalysed by phytoene desaturase: CMC5_014420.
11. all-trans-zeta-Carotene <=> all-trans-Neurosporene. all-trans-zeta-Carotene + Reduced acceptor + Oxygen <=> all-trans-Neurosporene + 2 H2O + Acceptor (R04798, EC 1.3.99.26, 1.3.99.28, 1.3.99.31). Catalysed by phytoene desaturase: CMC5_014420.
12. all-trans-Neurosporene <=> Lycopene. all-trans-Neurosporene + Reduced acceptor + Oxygen <=> Lycopene + Acceptor + 2 H2O (R04800, EC 1.3.99.26, 1.3.99.31). Catalysed by phytoene desaturase: CMC5_014420.

[Reaction sequence 5]
1. D-Glucose 1-phosphate <=> ADP-glucose. ATP + D-Glucose 1-phosphate <=> Diphosphate + ADP-glucose (R00948, EC 2.7.7.27). Catalysed by glucose-1-phosphate adenylyltransferase: glgC (CMC5_080710).
2. ADP-glucose <=> Amylose. ADP-glucose + Amylose <=> ADP + Amylose (R02421, EC 2.4.1.21). Catalysed by starch synthase: glgA (CMC5_021680), glgA (CMC5_048220).
3. Amylose <=> Starch (R02110, EC 2.4.1.18). Catalysed by 1,4-alpha-glucan branching enzyme: glgB (CMC5_013890), glgB (CMC5_059280), CMC5_060500; 1,4-alpha-glucan branching enzyme: CMC5_040690, CMC5_065750.
4. Starch <=> Maltodextrin. Starch + n H2O <=> (n+1) Maltodextrin (R11261, EC 3.2.1.68). Catalysed by isoamylase: glgX (CMC5_002040), glgX (CMC5_062520).
5. Maltodextrin <=> 1-alpha-D-[(1->4)-alpha-D-Glucosyl](n-1)-alpha-D-glucopyranoside (R01824, EC 5.4.99.15). Catalysed by (1->4)-alpha-D-glucan 1-alpha-D-glucosylmutase: CMC5_062510.
6. 1-alpha-D-[(1->4)-alpha-D-Glucosyl](n-1)-alpha-D-glucopyranoside <=> alpha,alpha-Trehalose. 1-alpha-D-[(1->4)-alpha-D-Glucosyl](n-1)-alpha-D-glucopyranoside + H2O <=> alpha,alpha-Trehalose + Maltodextrin (R11256, EC 3.2.1.141). Catalysed by maltooligosyltrehalose trehalohydrolase: CMC5_062500, CMC5_084040.

[Reaction sequence 6]
1. L-Lysine <=> N6-Hydroxy-L-lysine. L-Lysine + Oxygen + NADPH + H+ <=> N6-Hydroxy-L-lysine + NADP+ + H2O (R00448, EC 1.14.13.59). Catalysed by lysine N6-hydroxylase: CMC5_023430.
2. N6-Hydroxy-L-lysine <=> N6-Acetyl-N6-hydroxy-L-lysine. Acetyl-CoA + N6-Hydroxy-L-lysine <=> CoA + N6-Acetyl-N6-hydroxy-L-lysine (R03168, EC 2.3.1.102). Catalysed by acetyl CoA:N6-hydroxylysine acetyl transferase: CMC5_023410.
3. N6-Acetyl-N6-hydroxy-L-lysine + Citrate <=> N2-Citryl-N6-acetyl-N6-hydroxy-L-lysine. Citrate + N6-Acetyl-N6-hydroxy-L-lysine + ATP <=> N2-Citryl-N6-acetyl-N6-hydroxy-L-lysine + AMP + Diphosphate (R10090, EC 6.3.2.38). Catalysed by N2-citryl-N6-acetyl-N6-hydroxylysine synthase: iucA (CMC5_023400).
4. N2-Citryl-N6-acetyl-N6-hydroxy-L-lysine <=> Aerobactin. N2-Citryl-N6-acetyl-N6-hydroxy-L-lysine + N6-Acetyl-N6-hydroxy-L-lysine + ATP <=> Aerobactin + AMP + Diphosphate (R10091, EC 6.3.2.39). Catalysed by aerobactin synthase: iucA (CMC5_023420).

[Reaction sequence 7]
1. Lycopene <=> gamma-Carotene (R05341, EC 5.5.1.19). Catalysed by lycopene cyclase CruA: CMC5_014440.
2. gamma-Carotene <=> beta-Carotene (R03824, EC 5.5.1.19). Catalysed by lycopene cyclase CruA: CMC5_014440.
3. beta-Carotene <=> beta-Cryptoxanthin. beta-Carotene + 2 Reduced ferredoxin + H+ + Oxygen <=> beta-Cryptoxanthin + 2 Oxidized ferredoxin + H2O (R07558, EC 1.14.15.24). Catalysed by beta-carotene 3-hydroxylase: CMC5_014450.
4. beta-Cryptoxanthin <=> Zeaxanthin. beta-Cryptoxanthin + 2 Reduced ferredoxin + H+ + Oxygen <=> Zeaxanthin + 2 Oxidized ferredoxin + H2O (R07559, EC 1.14.15.24). Catalysed by beta-carotene 3-hydroxylase: CMC5_014450.

[Reaction sequence 8]
1. Chorismate <=> Prephenate (R01715, EC 5.4.99.5). Catalysed by chorismate mutase: CMC5_070970; chorismate mutase / prephenate dehydratase: CMC5_064460.
2. Prephenate <=> Phenylpyruvate. Prephenate <=> Phenylpyruvate + H2O + CO2 (R01373, EC 4.2.1.51). Catalysed by chorismate mutase / prephenate dehydratase: CMC5_064460.
3. Phenylpyruvate <=> L-Phenylalanine. L-Phenylalanine + 2-Oxoglutarate <=> Phenylpyruvate + L-Glutamate (R00694, EC 2.6.1.1, 2.6.1.57). Catalysed by aspartate aminotransferase: CMC5_000580, CMC5_053800, CMC5_059120; aromatic-amino-acid transaminase: CMC5_003590.

[Reaction sequence 9]
1. Dimethylallyl diphosphate + Isopentenyl diphosphate <=> Geranyl diphosphate. Dimethylallyl diphosphate + Isopentenyl diphosphate <=> Diphosphate + Geranyl diphosphate (R01658, EC 2.5.1.1). Catalysed by geranylgeranyl diphosphate synthase, type I: CMC5_019750, CMC5_019760, ispA (CMC5_040800); geranylgeranyl diphosphate synthase, type II: CMC5_014500.
2. Geranyl diphosphate + Isopentenyl diphosphate <=> trans,trans-Farnesyl diphosphate. Geranyl diphosphate + Isopentenyl diphosphate <=> Diphosphate + trans,trans-Farnesyl diphosphate (R02003, EC 2.5.1.10). Catalysed by geranylgeranyl diphosphate synthase, type I: CMC5_019750, CMC5_019760, ispA; geranylgeranyl diphosphate synthase, type II: CMC5_014500.
3. trans,trans-Farnesyl diphosphate + Isopentenyl diphosphate <=> Geranylgeranyl diphosphate. trans,trans-Farnesyl diphosphate + Isopentenyl diphosphate <=> Diphosphate + Geranylgeranyl diphosphate (R02061, EC 2.5.1.29). Catalysed by geranylgeranyl diphosphate synthase, type I: CMC5_019750, CMC5_019760, ispA; geranylgeranyl diphosphate synthase, type II: CMC5_014500.

[Reaction sequence 10]
1. L-Serine <=> O-Acetyl-L-serine. L-Serine + Acetyl-CoA <=> O-Acetyl-L-serine + CoA (R00586, EC 2.3.1.30). Catalysed by serine O-acetyltransferase: CMC5_032700, CMC5_069690.
2. O-Acetyl-L-serine + Hydrogen sulfide <=> L-Cysteine. O-Acetyl-L-serine + Hydrogen sulfide <=> L-Cysteine + Acetate (R00897, EC 2.5.1.47). Catalysed by cysteine synthase: cysM (CMC5_021880), cysM (CMC5_032100), cysM (CMC5_032690), cysM (CMC5_032920).

[Reaction sequence 11 (genes listed for only part of it)]
1. L-Glutamate <=> L-Glutamyl-tRNA(Glu). tRNA(Glu) + L-Glutamate + ATP <=> L-Glutamyl-tRNA(Glu) + Diphosphate + AMP (R05578, EC 6.1.1.17). Catalysed by glutamyl-tRNA synthetase: gltX (CMC5_014360).
2. L-Glutamyl-tRNA(Glu) <=> (S)-4-Amino-5-oxopentanoate. L-Glutamyl-tRNA(Glu) + NADPH + H+ <=> (S)-4-Amino-5-oxopentanoate + tRNA(Glu) + NADP+ (R04109, EC 1.2.1.70). Catalysed by glutamyl-tRNA reductase: hemA (CMC5_065780).
3. (S)-4-Amino-5-oxopentanoate <=> 5-Aminolevulinate. 5-Aminolevulinate <=> (S)-4-Amino-5-oxopentanoate (R02272, EC 5.4.3.8). Catalysed by glutamate-1-semialdehyde 2,1-aminomutase: hemL (CMC5_011930).
4. 5-Aminolevulinate <=> Porphobilinogen. 2 5-Aminolevulinate <=> Porphobilinogen + 2 H2O (R00036, EC 4.2.1.24). Catalysed by porphobilinogen synthase: hemB (CMC5_000220).
5. Porphobilinogen <=> Hydroxymethylbilane. 4 Porphobilinogen + H2O <=> Hydroxymethylbilane + 4 Ammonia (R00084, EC 2.5.1.61). Catalysed by hydroxymethylbilane synthase: hemC (CMC5_065770).
6. Hydroxymethylbilane <=> Uroporphyrinogen III. Hydroxymethylbilane <=> Uroporphyrinogen III + H2O (R03165, EC 4.2.1.75). Catalysed by uroporphyrinogen-III synthase: hemD (CMC5_072470); uroporphyrinogen III methyltransferase / synthase: cobA (CMC5_000180).
7. Uroporphyrinogen III <=> Coproporphyrinogen III. Uroporphyrinogen III <=> Coproporphyrinogen III + 4 CO2 (R03197, EC 4.1.1.37). Catalysed by uroporphyrinogen decarboxylase: hemE (CMC5_001030).
8. Coproporphyrinogen III <=> Protoporphyrinogen IX. Reaction R03220 or R06895. No gene is listed for this step.
9. Protoporphyrinogen IX => Protoporphyrin. Protoporphyrinogen IX + 3 Oxygen <=> Protoporphyrin + 3 Hydrogen peroxide (R03222, EC 1.3.3.4). Catalysed by protoporphyrinogen/coproporphyrinogen III oxidase: hemG (CMC5_001040). Alternatively: Protoporphyrinogen IX + 3 Acceptor <=> Protoporphyrin + 3 Reduced acceptor (R12605, EC 1.3.99.-). Catalysed by protoporphyrinogen IX oxidase: CMC5_072400.
10. Protoporphyrin <=> Heme. Protoporphyrin + Fe2+ <=> Heme + 2 H+ (R00310, EC 4.98.1.1). Catalysed by protoporphyrin/coproporphyrin ferrochelatase: CMC5_023780.

[Reaction sequence 12 (genes listed for only part of it)]
1. GTP <=> 2,5-Diamino-6-(5-phospho-D-ribosylamino)pyrimidin-4(3H)-one. GTP + 4 H2O <=> Formate + 2,5-Diamino-6-(5-phospho-D-ribosylamino)pyrimidin-4(3H)-one + 2 Orthophosphate (R00425, EC 3.5.4.25). Catalysed by GTP cyclohydrolase II: CMC5_013430, ribA (CMC5_034040); 3,4-dihydroxy 2-butanone 4-phosphate synthase / GTP cyclohydrolase II: ribB (CMC5_076350).
2. 2,5-Diamino-6-(5-phospho-D-ribosylamino)pyrimidin-4(3H)-one <=> 5-Amino-6-(5'-phosphoribosylamino)uracil. 2,5-Diamino-6-(5-phospho-D-ribosylamino)pyrimidin-4(3H)-one + H2O <=> 5-Amino-6-(5'-phosphoribosylamino)uracil + Ammonia (R03459, EC 3.5.4.26). Catalysed by diaminohydroxyphosphoribosylaminopyrimidine deaminase / 5-amino-6-(5-phosphoribosylamino)uracil reductase: CMC5_041200.
3. 5-Amino-6-(5'-phosphoribosylamino)uracil <=> 5-Amino-6-(5'-phospho-D-ribitylamino)uracil. 5-Amino-6-(5'-phospho-D-ribitylamino)uracil + NADP+ <=> 5-Amino-6-(5'-phosphoribosylamino)uracil + NADPH + H+ (R03458, EC 1.1.1.193). Catalysed by diaminohydroxyphosphoribosylaminopyrimidine deaminase / 5-amino-6-(5-phosphoribosylamino)uracil reductase: CMC5_041200.
4. 5-Amino-6-(5'-phospho-D-ribitylamino)uracil <=> 5-Amino-6-(1-D-ribitylamino)uracil. Reaction R07280. No gene is listed for this step.
5. New starting compound: D-Ribulose 5-phosphate <=> L-3,4-Dihydroxybutan-2-one 4-phosphate. D-Ribulose 5-phosphate <=> L-3,4-Dihydroxybutan-2-one 4-phosphate + Formate (R07281, EC 4.1.99.12). Catalysed by 3,4-dihydroxy 2-butanone 4-phosphate synthase / GTP cyclohydrolase II: ribB.
6. 5-Amino-6-(1-D-ribitylamino)uracil + L-3,4-Dihydroxybutan-2-one 4-phosphate <=> 6,7-Dimethyl-8-(D-ribityl)lumazine. 5-Amino-6-(1-D-ribitylamino)uracil + L-3,4-Dihydroxybutan-2-one 4-phosphate <=> 6,7-Dimethyl-8-(D-ribityl)lumazine + 2 H2O + Orthophosphate (R04457, EC 2.5.1.78). Catalysed by 6,7-dimethyl-8-ribityllumazine synthase: ribH (CMC5_076360).
7. 6,7-Dimethyl-8-(D-ribityl)lumazine <=> Riboflavin. 2 6,7-Dimethyl-8-(D-ribityl)lumazine <=> Riboflavin + 5-Amino-6-(1-D-ribitylamino)uracil (R00066, EC 2.5.1.9). Catalysed by riboflavin synthase: ribE (CMC5_076340).
8. Riboflavin <=> FMN. ATP + Riboflavin <=> ADP + FMN (R00549, EC 2.7.1.26). Catalysed by riboflavin kinase / FMN adenylyltransferase: ribF (CMC5_070320).
9. FMN <=> FAD. ATP + FMN <=> Diphosphate + FAD (R00161, EC 2.7.7.2). Catalysed by riboflavin kinase / FMN adenylyltransferase: ribF.

[Reaction sequence 13 (genes listed for only part of it)]
1. L-Aspartate <=> 4-Phospho-L-aspartate. Reaction R00480 (CMC5_017680, CMC5_024890, CMC5_061620), as in step 1 of reaction sequence 3.
2. 4-Phospho-L-aspartate <=> L-Aspartate 4-semialdehyde. Reaction R02291 (asd), as in step 2 of reaction sequence 3.
3. L-Aspartate 4-semialdehyde <=> (2S,4S)-4-Hydroxy-2,3,4,5-tetrahydrodipicolinate. L-Aspartate 4-semialdehyde + Pyruvate <=> (2S,4S)-4-Hydroxy-2,3,4,5-tetrahydrodipicolinate + H2O (R10147, EC 4.3.3.7). Catalysed by 4-hydroxy-tetrahydrodipicolinate synthase: dapA (CMC5_003310), dapA (CMC5_045520).
4. (2S,4S)-4-Hydroxy-2,3,4,5-tetrahydrodipicolinate <=> 2,3,4,5-Tetrahydrodipicolinate. 2,3,4,5-Tetrahydrodipicolinate + NAD+ + H2O <=> (2S,4S)-4-Hydroxy-2,3,4,5-tetrahydrodipicolinate + NADH + H+ (R04198, EC 1.17.1.8). Catalysed by 4-hydroxy-tetrahydrodipicolinate reductase: dapB (CMC5_003300). Alternatively: 2,3,4,5-Tetrahydrodipicolinate + NADP+ + H2O <=> (2S,4S)-4-Hydroxy-2,3,4,5-tetrahydrodipicolinate + NADPH + H+ (R04199, EC 1.17.1.8). Catalysed by 4-hydroxy-tetrahydrodipicolinate reductase: dapB.
5. 2,3,4,5-Tetrahydrodipicolinate <=> LL-2,6-Diaminoheptanedioate. Reaction R07613. No gene is listed for this step.
6. LL-2,6-Diaminoheptanedioate <=> meso-2,6-Diaminoheptanedioate (R02735, EC 5.1.1.7). Catalysed by diaminopimelate epimerase: CMC5_005300.
7. meso-2,6-Diaminoheptanedioate <=> L-Lysine. meso-2,6-Diaminoheptanedioate <=> L-Lysine + CO2 (R00451, EC 4.1.1.20). Catalysed by diaminopimelate decarboxylase: lysA (CMC5_037950).

[Reaction sequence 14 (genes listed for only part of it)]
1. L-Glutamyl-tRNA(Glu) <=> (S)-4-Amino-5-oxopentanoate. Reaction R04109 (hemA), as in step 2 of reaction sequence 11.
2. (S)-4-Amino-5-oxopentanoate <=> 5-Aminolevulinate. Reaction R02272 (hemL), as in step 3 of reaction sequence 11.
3. 5-Aminolevulinate <=> Porphobilinogen. Reaction R00036 (hemB), as in step 4 of reaction sequence 11.
4. Porphobilinogen <=> Hydroxymethylbilane. Reaction R00084 (hemC), as in step 5 of reaction sequence 11.
5. Hydroxymethylbilane <=> Uroporphyrinogen III. Reaction R03165 (hemD, cobA), as in step 6 of reaction sequence 11.
6. Uroporphyrinogen III <=> Precorrin 2. 2 S-Adenosyl-L-methionine + Uroporphyrinogen III <=> 2 S-Adenosyl-L-homocysteine + Precorrin 2 (R03194, EC 2.1.1.107). Catalysed by uroporphyrinogen III methyltransferase / synthase: cobA.
7. Precorrin 2 <=> Sirohydrochlorin. Precorrin 2 + NAD+ <=> Sirohydrochlorin + NADH + H+ (R03947, EC 1.3.1.76). Catalysed by precorrin-2 dehydrogenase: CMC5_015270.
8. Sirohydrochlorin <=> Siroheme. Reaction R02864. No gene is listed for this step.

[Reaction sequence 15 (genes listed for only part of it)]
1. Phosphoenolpyruvate + D-Erythrose 4-phosphate <=> 2-Dehydro-3-deoxy-D-arabino-heptonate 7-phosphate. Reaction R01826. No gene is listed for this step.
2. 2-Dehydro-3-deoxy-D-arabino-heptonate 7-phosphate <=> 3-Dehydroquinate. 2-Dehydro-3-deoxy-D-arabino-heptonate 7-phosphate <=> 3-Dehydroquinate + Orthophosphate (R03083, EC 4.2.3.4). Catalysed by shikimate kinase / 3-dehydroquinate synthase: aroB (CMC5_030730).
3. 3-Dehydroquinate <=> 3-Dehydroshikimate. 3-Dehydroquinate <=> 3-Dehydroshikimate + H2O (R03084, EC 4.2.1.10). Catalysed by 3-dehydroquinate dehydratase II: aroQ (CMC5_070710).
4. 3-Dehydroshikimate <=> Shikimate. Shikimate + NADP+ <=> 3-Dehydroshikimate + NADPH + H+ (R02413, EC 1.1.1.25). Catalysed by shikimate dehydrogenase: CMC5_065590.
5. Shikimate <=> Shikimate 3-phosphate. ATP + Shikimate <=> ADP + Shikimate 3-phosphate (R02412, EC 2.7.1.71). Catalysed by shikimate kinase / 3-dehydroquinate synthase: aroB.
6. Shikimate 3-phosphate <=> 5-O-(1-Carboxyvinyl)-3-phosphoshikimate. Phosphoenolpyruvate + Shikimate 3-phosphate <=> Orthophosphate + 5-O-(1-Carboxyvinyl)-3-phosphoshikimate (R03460, EC 2.5.1.19). Catalysed by 3-phosphoshikimate 1-carboxyvinyltransferase: aroA (CMC5_069020).
7. 5-O-(1-Carboxyvinyl)-3-phosphoshikimate <=> Chorismate. 5-O-(1-Carboxyvinyl)-3-phosphoshikimate <=> Chorismate + Orthophosphate (R01714, EC 4.2.3.5). Catalysed by chorismate synthase: aroC (CMC5_030660).

[Reaction sequence 16 (genes listed for only part of it)]
1. Acetyl-CoA <=> Acetoacetyl-CoA. 2 Acetyl-CoA <=> CoA + Acetoacetyl-CoA (R00238, EC 2.3.1.16, 2.3.1.9). Catalysed by acetyl-CoA C-acetyltransferase: atoB (CMC5_036180), atoB (CMC5_053370), atoB (CMC5_080140); acetyl-CoA acyltransferase: atoB (CMC5_082100).
2. Acetoacetyl-CoA + Acetyl-CoA <=> (S)-3-Hydroxy-3-methylglutaryl-CoA. (S)-3-Hydroxy-3-methylglutaryl-CoA + CoA <=> Acetyl-CoA + H2O + Acetoacetyl-CoA (R01978, EC 2.3.3.10). Catalysed by hydroxymethylglutaryl-CoA synthase: CMC5_030040.
3. (S)-3-Hydroxy-3-methylglutaryl-CoA <=> (R)-Mevalonate. Reaction R02082. No gene is listed for this step.
4. (R)-Mevalonate <=> (R)-5-Phosphomevalonate. ATP + (R)-Mevalonate <=> ADP + (R)-5-Phosphomevalonate (R02245, EC 2.7.1.36). Catalysed by mevalonate kinase: CMC5_040790.
5. (R)-5-Phosphomevalonate <=> (R)-5-Diphosphomevalonate. ATP + (R)-5-Phosphomevalonate <=> ADP + (R)-5-Diphosphomevalonate (R03245, EC 2.7.4.2). Catalysed by phosphomevalonate kinase: mvaK2 (CMC5_040590).
6. (R)-5-Diphosphomevalonate <=> Isopentenyl diphosphate. ATP + (R)-5-Diphosphomevalonate <=> ADP + Orthophosphate + Isopentenyl diphosphate + CO2 (R01121, EC 4.1.1.33). Catalysed by diphosphomevalonate decarboxylase: mvaD (CMC5_040780).
7. Isopentenyl diphosphate <=> Dimethylallyl diphosphate (R01123, EC 5.3.3.2). Catalysed by isopentenyl-diphosphate Delta-isomerase: fni (CMC5_031470).

[Reaction sequence 17 (genes listed for only part of it)]
1. Ammonia <=> L-Glutamine. ATP + L-Glutamate + Ammonia <=> ADP + Orthophosphate + L-Glutamine (R00253, EC 6.3.1.2). Catalysed by glutamine synthetase: glnA (CMC5_075850).
2. L-Glutamine <=> Carbamoyl phosphate. 2 ATP + L-Glutamine + HCO3- + H2O <=> 2 ADP + Orthophosphate + L-Glutamate + Carbamoyl phosphate (R00575, EC 6.3.5.5). Catalysed by carbamoyl-phosphate synthase large subunit: carB (CMC5_038620); carbamoyl-phosphate synthase small subunit: carA (CMC5_038630).
3. Carbamoyl phosphate <=> L-Citrulline. Carbamoyl phosphate + L-Ornithine <=> Orthophosphate + L-Citrulline (R01398, EC 2.1.3.3). Catalysed by ornithine carbamoyltransferase: arcB (CMC5_048450).
4. L-Citrulline <=> N-(L-Arginino)succinate. ATP + L-Citrulline + L-Aspartate <=> AMP + Diphosphate + N-(L-Arginino)succinate (R01954, EC 6.3.4.5). Catalysed by argininosuccinate synthase: argG (CMC5_004340), argG (CMC5_043060).
5. N-(L-Arginino)succinate <=> L-Arginine. N-(L-Arginino)succinate <=> Fumarate + L-Arginine (R01086, EC 4.3.2.1). Catalysed by argininosuccinate lyase: argH (CMC5_043100).
6. L-Arginine <=> CO2 + Ammonia. Reaction R13308. No gene is listed for this step.

[Reaction sequence 18 (genes listed for only part of it)]
1. L-Valine <=> 3-Methyl-2-oxobutanoic acid. L-Valine + 2-Oxoglutarate <=> 3-Methyl-2-oxobutanoic acid + L-Glutamate (R01214, EC 2.6.1.42). Catalysed by branched-chain amino acid aminotransferase: ilvE (CMC5_072280), ilvE (CMC5_084320).
2. 3-Methyl-2-oxobutanoic acid <=> 2-Dehydropantoate. 5,10-Methylenetetrahydrofolate + 3-Methyl-2-oxobutanoic acid + H2O <=> Tetrahydrofolate + 2-Dehydropantoate (R01226, EC 2.1.2.11). Catalysed by 3-methyl-2-oxobutanoate hydroxymethyltransferase: panB (CMC5_015520).
3. 2-Dehydropantoate <=> (R)-Pantoate. (R)-Pantoate + NADP+ <=> 2-Dehydropantoate + NADPH + H+ (R02472, EC 1.1.1.169). Catalysed by 2-dehydropantoate 2-reductase: CMC5_002640.
4. New starting compound: L-Aspartate <=> beta-Alanine. Reaction R00489. No gene is listed for this step.
5. (R)-Pantoate + beta-Alanine <=> Pantothenate. ATP + (R)-Pantoate + beta-Alanine <=> AMP + Diphosphate + Pantothenate (R02473, EC 6.3.2.1). Catalysed by pantoate--beta-alanine ligase: panC (CMC5_018540).

[Reaction sequence 19]
1. 3-Methyl-2-oxobutanoic acid + Acetyl-CoA <=> alpha-Isopropylmalate. alpha-Isopropylmalate + CoA <=> Acetyl-CoA + 3-Methyl-2-oxobutanoic acid + H2O (R01213, EC 2.3.3.13). Catalysed by 2-isopropylmalate synthase: CMC5_084160.
2. alpha-Isopropylmalate <=> (2R,3S)-3-Isopropylmalate. alpha-Isopropylmalate <=> 2-Isopropylmaleate + H2O (R03968, EC 4.2.1.33). Catalysed by 3-isopropylmalate/(R)-2-methylmalate dehydratase large subunit: CMC5_003450. Then: (2R,3S)-3-Isopropylmalate <=> 2-Isopropylmaleate + H2O (R04001, EC 4.2.1.33). Catalysed by 3-isopropylmalate/(R)-2-methylmalate dehydratase large subunit: CMC5_003450.
3. (2R,3S)-3-Isopropylmalate => 4-Methyl-2-oxopentanoate. (2R,3S)-3-Isopropylmalate + NAD+ <=> (2S)-2-Isopropyl-3-oxosuccinate + NADH + H+ (R04426, EC 1.1.1.85). Catalysed by 3-isopropylmalate dehydrogenase: leuB (CMC5_005260). Then: 4-Methyl-2-oxopentanoate + CO2 <=> (2S)-2-Isopropyl-3-oxosuccinate (R01652). Non-enzymatic.

[Reaction sequence 20 (genes listed for only part of it)]
1. Lycopene <=> 1-Hydroxy-1,2-dihydrolycopene. Lycopene + H2O <=> 1-Hydroxy-1,2-dihydrolycopene (R07519, EC 4.2.1.131). Catalysed by carotenoid 1,2-hydratase: CMC5_014480.
2. 1-Hydroxy-1,2-dihydrolycopene <=> 3,4-Dehydrorhodopin. 1-Hydroxy-1,2-dihydrolycopene + Acceptor <=> 3,4-Dehydrorhodopin + Reduced acceptor (R07520, EC 1.3.99.27). Catalysed by 1-hydroxycarotenoid 3,4-desaturase: CMC5_014490.
3. 3,4-Dehydrorhodopin <=> Anhydrorhodovibrin. Reaction R07521. No gene is listed for this step.

Name of this pathway: Biosynthesis of secondary metabolites - Chondromyces crocatus
KEGG pathway ccro01110
Class: Pathway map
